# Metabolic pathways - Ciona intestinalis (yellow sea squirt) (part 2 of 9)
KEGG pathway cin01100
Organism: Ciona intestinalis (yellow sea squirt) (Eukaryotes > Animals > other Chordates > Tunicates)
Genes are placed on KEGG's reference pathway by orthology. The organism may not use every step.

[Methionine salvage pathway (module M00034, complete in this genome)]
Step 2: S-Adenosyl-L-methionine <=> S-Adenosylmethioninamine. S-Adenosyl-L-methionine + H+ <=> S-Adenosylmethioninamine + CO2 (R00178, EC 4.1.1.50). Catalysed by S-adenosylmethionine decarboxylase: 100176333.
Step 3: S-Adenosylmethioninamine <=> 5'-Methylthioadenosine. S-Adenosylmethioninamine + Putrescine <=> 5'-Methylthioadenosine + Spermidine (R01920, EC 2.5.1.16). Catalysed by spermidine synthase: 100176863, 100183230.
Step 4: 5'-Methylthioadenosine <=> 5-Methylthio-D-ribose. Reaction R01401. No gene is listed for this step.
Step 5: 5-Methylthio-D-ribose <=> S-Methyl-5-thio-D-ribose 1-phosphate. Reaction R04143. No gene is listed for this step.
  Alternative to steps 4-5: 5'-Methylthioadenosine <=> S-Methyl-5-thio-D-ribose 1-phosphate. 5'-Methylthioadenosine + Orthophosphate <=> Adenine + S-Methyl-5-thio-D-ribose 1-phosphate (R01402, EC 2.4.2.28). Catalysed by 5'-methylthioadenosine phosphorylase: 100177521; purine-nucleoside/S-methyl-5'-thioadenosine phosphorylase / adenosine deaminase: 104265446.
Step 6: S-Methyl-5-thio-D-ribose 1-phosphate <=> S-Methyl-5-thio-D-ribulose 1-phosphate (R04420, EC 5.3.1.23). Catalysed by methylthioribose-1-phosphate isomerase: 100182449.
Step 7: S-Methyl-5-thio-D-ribulose 1-phosphate <=> 2,3-Diketo-5-methylthiopentyl-1-phosphate. S-Methyl-5-thio-D-ribulose 1-phosphate <=> 2,3-Diketo-5-methylthiopentyl-1-phosphate + H2O (R07392, EC 4.2.1.109). Catalysed by methylthioribulose-1-phosphate dehydratase: 100179775.
Step 8: 2,3-Diketo-5-methylthiopentyl-1-phosphate <=> 2-Hydroxy-3-keto-5-methylthiopentenyl-1-phosphate. Reaction R07393. No gene is listed for this step.
Step 9: 2-Hydroxy-3-keto-5-methylthiopentenyl-1-phosphate <=> 1,2-Dihydroxy-5-(methylthio)pent-1-en-3-one. Reaction R07394. No gene is listed for this step.
  Alternative to steps 8-9: 2,3-Diketo-5-methylthiopentyl-1-phosphate <=> 1,2-Dihydroxy-5-(methylthio)pent-1-en-3-one. 2,3-Diketo-5-methylthiopentyl-1-phosphate + H2O <=> 1,2-Dihydroxy-5-(methylthio)pent-1-en-3-one + Orthophosphate (R07395, EC 3.1.3.77). Catalysed by enolase-phosphatase E1: 100175859.
Step 10: 1,2-Dihydroxy-5-(methylthio)pent-1-en-3-one <=> 4-Methylthio-2-oxobutanoic acid. 1,2-Dihydroxy-5-(methylthio)pent-1-en-3-one + Oxygen <=> 4-Methylthio-2-oxobutanoic acid + Formate (R07364, EC 1.13.11.54). Catalysed by 1,2-dihydroxy-3-keto-5-methylthiopentene dioxygenase: 100183249.
Step 11: 4-Methylthio-2-oxobutanoic acid <=> L-Methionine. 4-Methylthio-2-oxobutanoic acid + L-Glutamate <=> L-Methionine + 2-Oxoglutarate (R07396, EC 2.6.1.5). Catalysed by tyrosine aminotransferase: 100183684.

[Leucine degradation, leucine => acetoacetate + acetyl-CoA (module M00036, complete in this genome)]
Step 1: L-Leucine <=> 4-Methyl-2-oxopentanoate. L-Leucine + 2-Oxoglutarate <=> 4-Methyl-2-oxopentanoate + L-Glutamate (R01090, EC 2.6.1.42). Catalysed by branched-chain amino acid aminotransferase: 100183647.
Step 2: 4-Methyl-2-oxopentanoate + Enzyme N6-(lipoyl)lysine => [Dihydrolipoyllysine-residue (2-methylpropanoyl)transferase] S-(3-methylbutanoyl)dihydrolipoyllysine. 4-Methyl-2-oxopentanoate + Thiamin diphosphate <=> 3-Methyl-1-hydroxybutyl-ThPP + CO2 (R07601, EC 1.2.4.4). Catalysed by 2-oxoisovalerate dehydrogenase E1 component subunit alpha: 100184456; 2-oxoisovalerate dehydrogenase E1 component subunit beta: 100179963. Then: 3-Methyl-1-hydroxybutyl-ThPP + Enzyme N6-(lipoyl)lysine <=> [Dihydrolipoyllysine-residue (2-methylpropanoyl)transferase] S-(3-methylbutanoyl)dihydrolipoyllysine + Thiamin diphosphate (R07602, EC 1.2.4.4). Catalysed by 2-oxoisovalerate dehydrogenase E1 component subunit alpha: 100184456; 2-oxoisovalerate dehydrogenase E1 component subunit beta: 100179963.
Step 3: [Dihydrolipoyllysine-residue (2-methylpropanoyl)transferase] S-(3-methylbutanoyl)dihydrolipoyllysine <=> 3-Methylbutanoyl-CoA + Enzyme N6-(dihydrolipoyl)lysine. 3-Methylbutanoyl-CoA + Enzyme N6-(dihydrolipoyl)lysine <=> CoA + [Dihydrolipoyllysine-residue (2-methylpropanoyl)transferase] S-(3-methylbutanoyl)dihydrolipoyllysine (R04097, EC 2.3.1.168). Catalysed by 2-oxoisovalerate dehydrogenase E2 component (dihydrolipoyl transacylase): 100177209.
Step 4: Enzyme N6-(dihydrolipoyl)lysine <=> Enzyme N6-(lipoyl)lysine. Reaction R07618 (100180742), as in step 7 of module M00032.
Step 5: From the product of step 3: 3-Methylbutanoyl-CoA <=> 3-Methylcrotonyl-CoA. 3-Methylbutanoyl-CoA + FAD <=> 3-Methylcrotonyl-CoA + FADH2 (R04095, EC 1.3.8.4). Catalysed by isovaleryl-CoA dehydrogenase: 100181405.
Step 6: 3-Methylcrotonyl-CoA <=> 3-Methylglutaconyl-CoA. ATP + 3-Methylcrotonyl-CoA + HCO3- <=> ADP + Orthophosphate + 3-Methylglutaconyl-CoA (R04138, EC 6.4.1.4). Catalysed by 3-methylcrotonyl-CoA carboxylase alpha subunit: 100175214; 3-methylcrotonyl-CoA carboxylase beta subunit: 100181141, 100183287.
Step 7: 3-Methylglutaconyl-CoA <=> (S)-3-Hydroxy-3-methylglutaryl-CoA. (S)-3-Hydroxy-3-methylglutaryl-CoA <=> 3-Methylglutaconyl-CoA + H2O (R02085, EC 4.2.1.18). Catalysed by methylglutaconyl-CoA hydratase: 100185648.
Step 8: (S)-3-Hydroxy-3-methylglutaryl-CoA <=> Acetoacetate. (S)-3-Hydroxy-3-methylglutaryl-CoA <=> Acetyl-CoA + Acetoacetate (R01360, EC 4.1.3.4). Catalysed by hydroxymethylglutaryl-CoA lyase: 104265923.

[Gluconeogenesis, oxaloacetate => fructose-6P (module M00003, complete in this genome)]
Step 1: Oxaloacetate <=> Phosphoenolpyruvate. GTP + Oxaloacetate <=> GDP + Phosphoenolpyruvate + CO2 (R00431, EC 4.1.1.32). Catalysed by phosphoenolpyruvate carboxykinase (GTP): 100177066. Alternatively: ITP + Oxaloacetate <=> IDP + Phosphoenolpyruvate + CO2 (R00726, EC 4.1.1.32). Catalysed by phosphoenolpyruvate carboxykinase (GTP): 100177066.
Step 2: Phosphoenolpyruvate <=> 2-Phospho-D-glycerate. Reaction R00658 (100177203, 100175258), as in step 9 of module M00001.
Step 3: 2-Phospho-D-glycerate <=> 3-Phospho-D-glycerate. Reaction R01518 (100176359), as in step 8 of module M00001.
Step 4: 3-Phospho-D-glycerate <=> 3-Phospho-D-glyceroyl phosphate. Reaction R01512 (100182231), as in step 7 of module M00001.
Step 5: 3-Phospho-D-glyceroyl phosphate <=> D-Glyceraldehyde 3-phosphate. Reaction R01061 (100186457), as in step 6 of module M00001.
Step 6: D-Glyceraldehyde 3-phosphate <=> Glycerone phosphate. Reaction R01015 (100183090), as in step 5 of module M00001.
Step 7: Glycerone phosphate + D-Glyceraldehyde 3-phosphate <=> D-Fructose 1,6-bisphosphate. Reaction R01068 (100178673), as in step 4 of module M00001.
Step 8: D-Fructose 1,6-bisphosphate <=> D-Fructose 6-phosphate. D-Fructose 1,6-bisphosphate + H2O <=> D-Fructose 6-phosphate + Orthophosphate (R00762, EC 3.1.3.11). Catalysed by fructose-1,6-bisphosphatase I: 100184976.

[Adenine ribonucleotide degradation, AMP => Urate (module M00958, complete in this genome)]
Step 1: AMP <=> IMP. AMP + H2O <=> IMP + Ammonia (R00181, EC 3.5.4.6). Catalysed by AMP deaminase: 100175693, 100181582.
Step 2: IMP <=> Inosine. IMP + H2O <=> Inosine + Orthophosphate (R01126, EC 3.1.3.5). Catalysed by 5'-nucleotidase: 100176845, 100183021, 100185509.
Step 3: From the substrate of step 1: AMP <=> Adenosine. AMP + H2O <=> Adenosine + Orthophosphate (R00183, EC 3.1.3.5). Catalysed by 5'-nucleotidase: 100176845, 100183021, 100185509.
Step 4: Adenosine <=> Inosine. Adenosine + H2O <=> Inosine + Ammonia (R01560, EC 3.5.4.4). Catalysed by adenosine deaminase: 100184870; purine-nucleoside/S-methyl-5'-thioadenosine phosphorylase / adenosine deaminase: 104265446.
Step 5: Inosine <=> Hypoxanthine. Inosine + Orthophosphate <=> Hypoxanthine + alpha-D-Ribose 1-phosphate (R01863, EC 2.4.2.1). Catalysed by purine-nucleoside phosphorylase: 100179264; purine-nucleoside/S-methyl-5'-thioadenosine phosphorylase / adenosine deaminase: 104265446.
Step 6: Hypoxanthine <=> Xanthine. Hypoxanthine + NAD+ + H2O <=> Xanthine + NADH + H+ (R01768, EC 1.17.1.4). Catalysed by xanthine dehydrogenase/oxidase: 100181207, 100181350, 100181761. Alternatively: Hypoxanthine + Oxygen + H2O <=> Xanthine + Hydrogen peroxide (R01769, EC 1.17.3.2). Catalysed by xanthine dehydrogenase/oxidase: 100181207, 100181350, 100181761.
Step 7: Xanthine <=> Urate. Xanthine + NAD+ + H2O <=> Urate + NADH + H+ (R02103, EC 1.17.1.4). Catalysed by xanthine dehydrogenase/oxidase: 100181207, 100181350, 100181761. Alternatively: Xanthine + H2O + Oxygen <=> Urate + Hydrogen peroxide (R02107, EC 1.17.3.2). Catalysed by xanthine dehydrogenase/oxidase: 100181207, 100181350, 100181761.

[Deoxyribonucleotide biosynthesis, ADP/GDP/CDP/UDP => dATP/dGTP/dCTP/dUTP (module M00053, complete in this genome)]
Step 1: ADP <=> dADP. dADP + Thioredoxin disulfide + H2O <=> Thioredoxin + ADP (R02017, EC 1.17.4.1). Catalysed by ribonucleoside-diphosphate reductase subunit M1: 100183856; ribonucleoside-diphosphate reductase subunit M2: 100175066.
Step 2: dADP <=> dATP. ATP + dADP <=> ADP + dATP (R01137, EC 2.7.4.6). Catalysed by nucleoside-diphosphate kinase: ci-ndk/dm44 (100176380), 100181679; adenylate/nucleoside-diphosphate kinase: 100175806.
Step 3: New starting compound: GDP <=> dGDP. dGDP + Thioredoxin disulfide + H2O <=> GDP + Thioredoxin (R02019, EC 1.17.4.1). Catalysed by ribonucleoside-diphosphate reductase subunit M1: 100183856; ribonucleoside-diphosphate reductase subunit M2: 100175066.
Step 4: dGDP <=> dGTP. ATP + dGDP <=> ADP + dGTP (R01857, EC 2.7.4.6). Catalysed by nucleoside-diphosphate kinase: ci-ndk/dm44, 100181679; adenylate/nucleoside-diphosphate kinase: 100175806.
Step 5: New starting compound: CDP <=> dCDP. dCDP + Thioredoxin disulfide + H2O <=> Thioredoxin + CDP (R02024, EC 1.17.4.1). Catalysed by ribonucleoside-diphosphate reductase subunit M1: 100183856; ribonucleoside-diphosphate reductase subunit M2: 100175066.
Step 6: dCDP <=> dCTP. ATP + dCDP <=> ADP + dCTP (R02326, EC 2.7.4.6). Catalysed by nucleoside-diphosphate kinase: ci-ndk/dm44, 100181679; adenylate/nucleoside-diphosphate kinase: 100175806.
Step 7: New starting compound: UDP <=> dUDP. dUDP + Thioredoxin disulfide + H2O <=> Thioredoxin + UDP (R02018, EC 1.17.4.1). Catalysed by ribonucleoside-diphosphate reductase subunit M1: 100183856; ribonucleoside-diphosphate reductase subunit M2: 100175066.
Step 8: dUDP <=> dUTP. ATP + dUDP <=> ADP + dUTP (R02331, EC 2.7.4.6). Catalysed by nucleoside-diphosphate kinase: ci-ndk/dm44, 100181679; adenylate/nucleoside-diphosphate kinase: 100175806.

[Citrate cycle, first carbon oxidation, oxaloacetate => 2-oxoglutarate (module M00010, complete in this genome)]
Step 1: Oxaloacetate + Acetyl-CoA <=> Citrate. Citrate + CoA <=> Acetyl-CoA + H2O + Oxaloacetate (R00351, EC 2.3.3.1). Catalysed by citrate synthase: 104266666.
Step 2: Citrate <=> Isocitrate. Citrate <=> cis-Aconitate + H2O (R01325, EC 4.2.1.3). Catalysed by aconitate hydratase: 100186938, 101243152. Then: Isocitrate <=> cis-Aconitate + H2O (R01900, EC 4.2.1.3). Catalysed by aconitate hydratase: 100186938, 101243152. Alternatively: Citrate <=> Isocitrate (R01324, EC 4.2.1.3). Catalysed by aconitate hydratase: 100186938, 101243152.
Step 3: Isocitrate <=> 2-Oxoglutarate. Isocitrate + NADP+ <=> Oxalosuccinate + NADPH + H+ (R01899, EC 1.1.1.42). Catalysed by isocitrate dehydrogenase: 100175603, 100184016. Then: Oxalosuccinate <=> 2-Oxoglutarate + CO2 (R00268, EC 1.1.1.42). Catalysed by isocitrate dehydrogenase: 100175603, 100184016. Alternatively: Isocitrate + NADP+ <=> 2-Oxoglutarate + CO2 + NADPH + H+ (R00267, EC 1.1.1.42). Catalysed by isocitrate dehydrogenase: 100175603, 100184016. Alternatively: Isocitrate + NAD+ <=> 2-Oxoglutarate + CO2 + NADH + H+ (R00709, EC 1.1.1.41). Catalysed by isocitrate dehydrogenase (NAD+): 100177499, 100181307, 100186950.

[Heparan sulfate degradation (module M00078, complete in this genome)]
Step 1: Heparan sulfate <=> (GlcA)2 (GlcN)1 (GlcNAc)1 (LIdoA)1 (S)4. Heparan sulfate + H2O <=> Heparan sulfate + G13034 (R07811, EC 3.2.1.166). Catalysed by heparanase: 100178996, 100185909.
Step 2: (GlcA)2 (GlcN)1 (GlcNAc)1 (LIdoA)1 (S)4 <=> (GlcA)2 (GlcN)1 (GlcNAc)1 (LIdoA)1 (S)3. G13034 + H2O <=> G13035 + Sulfate (R07812, EC 3.1.6.13). Catalysed by iduronate 2-sulfatase: 100185385.
Step 3: (GlcA)2 (GlcN)1 (GlcNAc)1 (LIdoA)1 (S)3 <=> (GlcA)2 (GlcN)1 (GlcNAc)1 (S)3. G13035 + H2O <=> G13036 + L-Iduronic acid (R07813, EC 3.2.1.76). Catalysed by L-iduronidase: 100183172.
Step 4: (GlcA)2 (GlcN)1 (GlcNAc)1 (S)3 <=> (GlcA)2 (GlcN)1 (GlcNAc)1 (S)2. G13036 + H2O <=> G13037 + Sulfate (R07814, EC 3.10.1.1). Catalysed by N-sulfoglucosamine sulfohydrolase: 113474074.
Step 5: (GlcA)2 (GlcN)1 (GlcNAc)1 (S)2 <=> (GlcA)2 (GlcNAc)2 (S)2. Acetyl-CoA + G13037 <=> CoA + G13038 (R07815, EC 2.3.1.78). Catalysed by heparan-alpha-glucosaminide N-acetyltransferase: 100185618.
Step 6: (GlcA)2 (GlcNAc)2 (S)2 <=> (GlcA)2 (GlcNAc)1 (S)2. G13038 + H2O <=> G13039 + N-Acetyl-D-glucosamine (R07816, EC 3.2.1.50). Catalysed by alpha-N-acetylglucosaminidase: 100178616.
Step 7: (GlcA)2 (GlcNAc)1 (S)2 <=> (GlcA)2 (GlcNAc)1 (S)1. Reaction R07817. No gene is listed for this step.
Step 8: (GlcA)2 (GlcNAc)1 (S)1 <=> (GlcA)1 (GlcNAc)1 (S)1. G13040 + H2O <=> G09660 + D-Glucuronate (R07818, EC 3.2.1.31). Catalysed by beta-glucuronidase: 104265414.
Step 9: (GlcA)1 (GlcNAc)1 (S)1 <=> (GlcA)1 (GlcNAc)1. G09660 + H2O <=> G02632 + Sulfate (R07819, EC 3.1.6.14). Catalysed by N-acetylglucosamine-6-sulfatase: 100187080.

[beta-Oxidation, peroxisome, VLCFA (module M00861, complete in this genome)]
Step 1: (6Z,9Z,12Z,15Z,18Z,21Z)-Tetracosahexaenoyl-CoA => (2E,6Z,9Z,12Z,15Z,18Z,21Z)-Tetracosaheptaenoyl-CoA. (6Z,9Z,12Z,15Z,18Z,21Z)-Tetracosahexaenoyl-CoA + Oxygen <=> (2E,6Z,9Z,12Z,15Z,18Z,21Z)-Tetracosaheptaenoyl-CoA + Hydrogen peroxide (R07934, EC 1.3.3.6). Catalysed by acyl-CoA oxidase: 100181154, 100181361, 100186673.
Step 2: (2E,6Z,9Z,12Z,15Z,18Z,21Z)-Tetracosaheptaenoyl-CoA => (3R,6Z,9Z,12Z,15Z,18Z,21Z)-3-Hydroxytetracosahexaenoyl-CoA. (3R,6Z,9Z,12Z,15Z,18Z,21Z)-3-Hydroxytetracosahexaenoyl-CoA <=> (2E,6Z,9Z,12Z,15Z,18Z,21Z)-Tetracosaheptaenoyl-CoA + H2O (R07935, EC 4.2.1.119). Catalysed by (3R)-3-hydroxyacyl-CoA dehydrogenase / 3a,7a,12a-trihydroxy-5b-cholest-24-enoyl-CoA hydratase / enoyl-CoA hydratase 2: 100187421.
Step 3: (3R,6Z,9Z,12Z,15Z,18Z,21Z)-3-Hydroxytetracosahexaenoyl-CoA => (6Z,9Z,12Z,15Z,18Z,21Z)-3-Oxotetracosahexaenoyl-CoA. (3R,6Z,9Z,12Z,15Z,18Z,21Z)-3-Hydroxytetracosahexaenoyl-CoA + NAD+ <=> (6Z,9Z,12Z,15Z,18Z,21Z)-3-Oxotetracosahexaenoyl-CoA + NADH + H+ (R07936, EC 1.1.1.-). Catalysed by (3R)-3-hydroxyacyl-CoA dehydrogenase / 3a,7a,12a-trihydroxy-5b-cholest-24-enoyl-CoA hydratase / enoyl-CoA hydratase 2: 100187421.
Step 4: (6Z,9Z,12Z,15Z,18Z,21Z)-3-Oxotetracosahexaenoyl-CoA => (4Z,7Z,10Z,13Z,16Z,19Z)-Docosahexaenoyl-CoA. (4Z,7Z,10Z,13Z,16Z,19Z)-Docosahexaenoyl-CoA + Acetyl-CoA <=> CoA + (6Z,9Z,12Z,15Z,18Z,21Z)-3-Oxotetracosahexaenoyl-CoA (R07937, EC 2.3.1.176). Catalysed by sterol carrier protein 2: 100177613, 100180698.
Step 5: New starting compound: (6Z,9Z,12Z,15Z,18Z)-Tetracosapentaenoyl-CoA => (2E,6Z,9Z,12Z,15Z,18Z)-Tetracosahexaenoyl-CoA. (6Z,9Z,12Z,15Z,18Z)-Tetracosapentaenoyl-CoA + Oxygen <=> (2E,6Z,9Z,12Z,15Z,18Z)-Tetracosahexaenoyl-CoA + Hydrogen peroxide (R07950, EC 1.3.3.6). Catalysed by acyl-CoA oxidase: 100181154, 100181361, 100186673.
Step 6: (2E,6Z,9Z,12Z,15Z,18Z)-Tetracosahexaenoyl-CoA => (3R,6Z,9Z,12Z,15Z,18Z)-3-Hydroxytetracosapentaenoyl-CoA. (3R,6Z,9Z,12Z,15Z,18Z)-3-Hydroxytetracosapentaenoyl-CoA <=> (2E,6Z,9Z,12Z,15Z,18Z)-Tetracosahexaenoyl-CoA + H2O (R07951, EC 4.2.1.119). Catalysed by (3R)-3-hydroxyacyl-CoA dehydrogenase / 3a,7a,12a-trihydroxy-5b-cholest-24-enoyl-CoA hydratase / enoyl-CoA hydratase 2: 100187421.
Step 7: (3R,6Z,9Z,12Z,15Z,18Z)-3-Hydroxytetracosapentaenoyl-CoA => (6Z,9Z,12Z,15Z,18Z)-3-Oxotetracosapentaenoyl-CoA. (3R,6Z,9Z,12Z,15Z,18Z)-3-Hydroxytetracosapentaenoyl-CoA + NAD+ <=> (6Z,9Z,12Z,15Z,18Z)-3-Oxotetracosapentaenoyl-CoA + NADH + H+ (R07952, EC 1.1.1.-). Catalysed by (3R)-3-hydroxyacyl-CoA dehydrogenase / 3a,7a,12a-trihydroxy-5b-cholest-24-enoyl-CoA hydratase / enoyl-CoA hydratase 2: 100187421.
Step 8: (6Z,9Z,12Z,15Z,18Z)-3-Oxotetracosapentaenoyl-CoA => (4Z,7Z,10Z,13Z,16Z)-Docosapentaenoyl-CoA. (4Z,7Z,10Z,13Z,16Z)-Docosapentaenoyl-CoA + Acetyl-CoA <=> CoA + (6Z,9Z,12Z,15Z,18Z)-3-Oxotetracosapentaenoyl-CoA (R07953, EC 2.3.1.176). Catalysed by sterol carrier protein 2: 100177613, 100180698.

[beta-Oxidation, peroxisome, tri/dihydroxycholestanoyl-CoA => choloyl/chenodeoxycholoyl-CoA (module M00862, complete in this genome)]
Step 1: (25S)-3alpha,7alpha,12alpha-Trihydroxy-5beta-cholestan-26-oyl-CoA <=> (24E)-3alpha,7alpha,12alpha-Trihydroxy-5beta-cholest-24-enoyl-CoA. (25S)-3alpha,7alpha,12alpha-Trihydroxy-5beta-cholestan-26-oyl-CoA + Acceptor <=> (24E)-3alpha,7alpha,12alpha-Trihydroxy-5beta-cholest-24-enoyl-CoA + Reduced acceptor (R08735, EC 1.17.99.3). Catalysed by 3alpha,7alpha,12alpha-trihydroxy-5beta-cholestanoyl-CoA 24-hydroxylase: 100186223.
Step 2: (24E)-3alpha,7alpha,12alpha-Trihydroxy-5beta-cholest-24-enoyl-CoA <=> (24R,25R)-3alpha,7alpha,12alpha,24-Tetrahydroxy-5beta-cholestanoyl-CoA. (24R,25R)-3alpha,7alpha,12alpha,24-Tetrahydroxy-5beta-cholestanoyl-CoA <=> (24E)-3alpha,7alpha,12alpha-Trihydroxy-5beta-cholest-24-enoyl-CoA + H2O (R04813, EC 4.2.1.107). Catalysed by (3R)-3-hydroxyacyl-CoA dehydrogenase / 3a,7a,12a-trihydroxy-5b-cholest-24-enoyl-CoA hydratase / enoyl-CoA hydratase 2: 100187421.
Step 3: (24R,25R)-3alpha,7alpha,12alpha,24-Tetrahydroxy-5beta-cholestanoyl-CoA <=> 3alpha,7alpha,12alpha-Trihydroxy-5beta-24-oxocholestanoyl-CoA. (24R,25R)-3alpha,7alpha,12alpha,24-Tetrahydroxy-5beta-cholestanoyl-CoA + NAD+ <=> 3alpha,7alpha,12alpha-Trihydroxy-5beta-24-oxocholestanoyl-CoA + NADH + H+ (R04812, EC 1.1.1.-). Catalysed by (3R)-3-hydroxyacyl-CoA dehydrogenase / 3a,7a,12a-trihydroxy-5b-cholest-24-enoyl-CoA hydratase / enoyl-CoA hydratase 2: 100187421.
Step 4: 3alpha,7alpha,12alpha-Trihydroxy-5beta-24-oxocholestanoyl-CoA <=> Choloyl-CoA. Propanoyl-CoA + Choloyl-CoA <=> CoA + 3alpha,7alpha,12alpha-Trihydroxy-5beta-24-oxocholestanoyl-CoA (R03719, EC 2.3.1.176). Catalysed by sterol carrier protein 2: 100177613, 100180698.
Step 5: New starting compound: (25S)-3alpha,7alpha-Dihydroxy-5beta-cholestanoyl-CoA <=> (24E)-3alpha,7alpha-Dihydroxy-5beta-cholest-24-enoyl-CoA. (25S)-3alpha,7alpha-Dihydroxy-5beta-cholestanoyl-CoA + Acceptor <=> (24E)-3alpha,7alpha-Dihydroxy-5beta-cholest-24-enoyl-CoA + Reduced acceptor (R08740, EC 1.17.99.3). Catalysed by 3alpha,7alpha,12alpha-trihydroxy-5beta-cholestanoyl-CoA 24-hydroxylase: 100186223.
Step 6: (24E)-3alpha,7alpha-Dihydroxy-5beta-cholest-24-enoyl-CoA <=> (24R,25R)-3alpha,7alpha,24-Trihydroxy-5beta-cholestanoyl-CoA. (24E)-3alpha,7alpha-Dihydroxy-5beta-cholest-24-enoyl-CoA + H2O <=> (24R,25R)-3alpha,7alpha,24-Trihydroxy-5beta-cholestanoyl-CoA (R04809, EC 4.2.1.107). Catalysed by (3R)-3-hydroxyacyl-CoA dehydrogenase / 3a,7a,12a-trihydroxy-5b-cholest-24-enoyl-CoA hydratase / enoyl-CoA hydratase 2: 100187421.
Step 7: (24R,25R)-3alpha,7alpha,24-Trihydroxy-5beta-cholestanoyl-CoA <=> 3alpha,7alpha-Dihydroxy-5beta-24-oxocholestanoyl-CoA. (24R,25R)-3alpha,7alpha,24-Trihydroxy-5beta-cholestanoyl-CoA + NAD+ <=> 3alpha,7alpha-Dihydroxy-5beta-24-oxocholestanoyl-CoA + NADH + H+ (R04810, EC 1.1.1.-). Catalysed by (3R)-3-hydroxyacyl-CoA dehydrogenase / 3a,7a,12a-trihydroxy-5b-cholest-24-enoyl-CoA hydratase / enoyl-CoA hydratase 2: 100187421.
Step 8: 3alpha,7alpha-Dihydroxy-5beta-24-oxocholestanoyl-CoA <=> Chenodeoxycholoyl-CoA. Propanoyl-CoA + Chenodeoxycholoyl-CoA <=> CoA + 3alpha,7alpha-Dihydroxy-5beta-24-oxocholestanoyl-CoA (R04811, EC 2.3.1.176). Catalysed by sterol carrier protein 2: 100177613, 100180698.

[Ubiquinone biosynthesis, eukaryotes, 4-hydroxybenzoate + polyprenyl-PP => ubiquinone (module M00128, complete in this genome)]
Step 1: 4-Hydroxybenzoate + all-trans-Polyprenyl diphosphate <=> 4-Hydroxy-3-polyprenylbenzoate. all-trans-Polyprenyl diphosphate + 4-Hydroxybenzoate <=> 4-Hydroxy-3-polyprenylbenzoate + Diphosphate (R05000, EC 2.5.1.39). Catalysed by 4-hydroxybenzoate polyprenyltransferase: 100178794.
Step 2: 4-Hydroxy-3-polyprenylbenzoate <=> 3,4-Dihydroxy-5-polyprenylbenzoate. 4-Hydroxy-3-polyprenylbenzoate + 2 Reduced [2Fe-2S] ferredoxin + Oxygen + 2 H+ <=> 3,4-Dihydroxy-5-polyprenylbenzoate + 2 Oxidized [2Fe-2S] ferredoxin + H2O (R08770, EC 1.14.15.45). Catalysed by 4-hydroxy-3-polyprenylbenzoate 5-hydroxylase / 2-methoxy-6-polyprenylphenol 4-hydroxylase: 100175080.
Step 3: 3,4-Dihydroxy-5-polyprenylbenzoate <=> 3-Methoxy-4-hydroxy-5-polyprenylbenzoate. 3,4-Dihydroxy-5-polyprenylbenzoate + S-Adenosyl-L-methionine <=> 3-Methoxy-4-hydroxy-5-polyprenylbenzoate + S-Adenosyl-L-homocysteine (R08771, EC 2.1.1.114). Catalysed by polyprenyldihydroxybenzoate methyltransferase / 3-demethylubiquinol 3-O-methyltransferase: 113475354.
Step 4: 3-Methoxy-4-hydroxy-5-polyprenylbenzoate <=> 2-Polyprenyl-6-methoxyphenol. 3-Methoxy-4-hydroxy-5-polyprenylbenzoate <=> 2-Polyprenyl-6-methoxyphenol + CO2 (R08772, EC 4.1.1.130). Catalysed by 4-hydroxy-3-methoxy-5-polyprenylbenzoate decarboxylase: 100184934.
Step 5: 2-Polyprenyl-6-methoxyphenol <=> 2-Methoxy-6-all-trans-polyprenyl-1,4-benzoquinol. 2-Polyprenyl-6-methoxyphenol + 2 Reduced [2Fe-2S] ferredoxin + Oxygen + 2 H+ <=> 2-Methoxy-6-all-trans-polyprenyl-1,4-benzoquinol + 2 Oxidized [2Fe-2S] ferredoxin + H2O (R13426, EC 1.14.15.46). Catalysed by 4-hydroxy-3-polyprenylbenzoate 5-hydroxylase / 2-methoxy-6-polyprenylphenol 4-hydroxylase: 100175080.
Step 6: 2-Methoxy-6-all-trans-polyprenyl-1,4-benzoquinol <=> 5-Methoxy-2-methyl-3-(all-trans-polyprenyl)benzene-1,4-diol. S-Adenosyl-L-methionine + 2-Methoxy-6-all-trans-polyprenyl-1,4-benzoquinol <=> S-Adenosyl-L-homocysteine + 5-Methoxy-2-methyl-3-(all-trans-polyprenyl)benzene-1,4-diol (R09737, EC 2.1.1.201). Catalysed by 2-methoxy-6-polyprenyl-1,4-benzoquinol methylase: 100179275.
Step 7: 5-Methoxy-2-methyl-3-(all-trans-polyprenyl)benzene-1,4-diol => 2-Polyprenyl-3-methyl-6-methoxy-1,4-benzoquinone. Reaction R13456. No gene is listed for this step.
Step 8: 2-Polyprenyl-3-methyl-6-methoxy-1,4-benzoquinone <=> 2-Polyprenyl-3-methyl-5-hydroxy-6-methoxy-1,4-benzoquinone. 2-Polyprenyl-3-methyl-6-methoxy-1,4-benzoquinone + NADH + Oxygen <=> 2-Polyprenyl-3-methyl-5-hydroxy-6-methoxy-1,4-benzoquinone + NAD+ + H2O (R13408, EC 1.14.13.253). Catalysed by 3-demethoxyubiquinone 3-hydroxylase (NADH): 100177404.
Step 9: 2-Polyprenyl-3-methyl-5-hydroxy-6-methoxy-1,4-benzoquinone <=> Ubiquinone. 2-Polyprenyl-3-methyl-5-hydroxy-6-methoxy-1,4-benzoquinone + S-Adenosyl-L-methionine <=> Ubiquinone + S-Adenosyl-L-homocysteine (R08781, EC 2.1.1.64). Catalysed by polyprenyldihydroxybenzoate methyltransferase / 3-demethylubiquinol 3-O-methyltransferase: 113475354.

[C5 isoprenoid biosynthesis, mevalonate pathway (module M00095, complete in this genome)]
Step 1: Acetyl-CoA <=> Acetoacetyl-CoA. Reaction R00238 (100177845, 101242316, 100179652), as in step 28 of module M00087.
Step 2: Acetoacetyl-CoA + Acetyl-CoA <=> (S)-3-Hydroxy-3-methylglutaryl-CoA. (S)-3-Hydroxy-3-methylglutaryl-CoA + CoA <=> Acetyl-CoA + H2O + Acetoacetyl-CoA (R01978, EC 2.3.3.10). Catalysed by hydroxymethylglutaryl-CoA synthase: 100175295.
Step 3: (S)-3-Hydroxy-3-methylglutaryl-CoA <=> (R)-Mevalonate. (R)-Mevalonate + CoA + 2 NADP+ <=> (S)-3-Hydroxy-3-methylglutaryl-CoA + 2 NADPH + 2 H+ (R02082, EC 1.1.1.34). Catalysed by hydroxymethylglutaryl-CoA reductase (NADPH): 100187175.
Step 4: (R)-Mevalonate <=> (R)-5-Phosphomevalonate. ATP + (R)-Mevalonate <=> ADP + (R)-5-Phosphomevalonate (R02245, EC 2.7.1.36). Catalysed by mevalonate kinase: 100185592.
Step 5: (R)-5-Phosphomevalonate <=> (R)-5-Diphosphomevalonate. ATP + (R)-5-Phosphomevalonate <=> ADP + (R)-5-Diphosphomevalonate (R03245, EC 2.7.4.2). Catalysed by phosphomevalonate kinase: 104266854.
Step 6: (R)-5-Diphosphomevalonate <=> Isopentenyl diphosphate. ATP + (R)-5-Diphosphomevalonate <=> ADP + Orthophosphate + Isopentenyl diphosphate + CO2 (R01121, EC 4.1.1.33). Catalysed by diphosphomevalonate decarboxylase: 100178513.
Step 7: Isopentenyl diphosphate <=> Dimethylallyl diphosphate (R01123, EC 5.3.3.2). Catalysed by isopentenyl-diphosphate Delta-isomerase: 104266771.

[Pyrimidine degradation, uracil => beta-alanine, thymine => 3-aminoisobutanoate (module M00046, complete in this genome)]
Step 1: Uracil <=> 5,6-Dihydrouracil. 5,6-Dihydrouracil + NADP+ <=> Uracil + NADPH + H+ (R00978, EC 1.3.1.2). Catalysed by dihydropyrimidine dehydrogenase (NADP+): 100175681.
Step 2: 5,6-Dihydrouracil <=> 3-Ureidopropionate. 5,6-Dihydrouracil + H2O <=> 3-Ureidopropionate (R02269, EC 3.5.2.2). Catalysed by dihydropyrimidinase: 100175913.
Step 3: 3-Ureidopropionate <=> beta-Alanine. 3-Ureidopropionate + H2O <=> beta-Alanine + CO2 + Ammonia (R00905, EC 3.5.1.6). Catalysed by beta-ureidopropionase: 100187207, 113474042.
Step 4: New starting compound: Thymine <=> (R)-5,6-Dihydrothymine. (R)-5,6-Dihydrothymine + NADP+ <=> Thymine + NADPH + H+ (R01415, EC 1.3.1.2). Catalysed by dihydropyrimidine dehydrogenase (NADP+): 100175681.
Step 5: (R)-5,6-Dihydrothymine <=> (R)-3-Ureidoisobutyrate. (R)-5,6-Dihydrothymine + H2O <=> (R)-3-Ureidoisobutyrate (R03055, EC 3.5.2.2). Catalysed by dihydropyrimidinase: 100175913.
Step 6: (R)-3-Ureidoisobutyrate <=> (R)-3-Amino-2-methylpropanoate. (R)-3-Ureidoisobutyrate + H2O <=> (R)-3-Amino-2-methylpropanoate + CO2 + Ammonia (R04666, EC 3.5.1.6). Catalysed by beta-ureidopropionase: 100187207, 113474042.

[Tetrahydrobiopterin biosynthesis, GTP => BH4 (module M00842, complete in this genome)]
Step 1: GTP <=> Formamidopyrimidine nucleoside triphosphate. GTP + H2O <=> Formamidopyrimidine nucleoside triphosphate (R00428, EC 3.5.4.16). Catalysed by GTP cyclohydrolase IA: 100175498.
Step 2: Formamidopyrimidine nucleoside triphosphate <=> 2,5-Diaminopyrimidine nucleoside triphosphate. Formamidopyrimidine nucleoside triphosphate + H2O <=> 2,5-Diaminopyrimidine nucleoside triphosphate + Formate (R05046, EC 3.5.4.16). Catalysed by GTP cyclohydrolase IA: 100175498.
Step 3: 2,5-Diaminopyrimidine nucleoside triphosphate <=> 2,5-Diamino-6-(5'-triphosphoryl-3',4'-trihydroxy-2'-oxopentyl)-amino-4-oxopyrimidine (R05048, EC 3.5.4.16). Catalysed by GTP cyclohydrolase IA: 100175498.
Step 4: 2,5-Diamino-6-(5'-triphosphoryl-3',4'-trihydroxy-2'-oxopentyl)-amino-4-oxopyrimidine <=> 7,8-Dihydroneopterin 3'-triphosphate. 7,8-Dihydroneopterin 3'-triphosphate + H2O <=> 2,5-Diamino-6-(5'-triphosphoryl-3',4'-trihydroxy-2'-oxopentyl)-amino-4-oxopyrimidine (R04639, EC 3.5.4.16). Catalysed by GTP cyclohydrolase IA: 100175498.
Step 5: 7,8-Dihydroneopterin 3'-triphosphate <=> 6-Pyruvoyltetrahydropterin. 7,8-Dihydroneopterin 3'-triphosphate <=> 6-Pyruvoyltetrahydropterin + Triphosphate (R04286, EC 4.2.3.12). Catalysed by 6-pyruvoyltetrahydropterin/6-carboxytetrahydropterin synthase: 100183853.
Step 6: 6-Pyruvoyltetrahydropterin <=> Tetrahydrobiopterin. Tetrahydrobiopterin + 2 NADP+ <=> 6-Pyruvoyltetrahydropterin + 2 NADPH + 2 H+ (R08208, EC 1.1.1.153). Catalysed by sepiapterin reductase: 100180453.

[Pyrimidine deoxyribonucleotide biosynthesis, UDP => dTTP (module M00938, complete in this genome)]
Step 1: UDP <=> dUDP. Reaction R02018 (100183856, 100175066), as in step 7 of module M00053.
Step 2: dUDP <=> dUTP. Reaction R02331 (ci-ndk/dm44, 100181679, 100175806), as in step 8 of module M00053.
Step 3: dUTP <=> dUMP. dUTP + H2O <=> dUMP + Diphosphate (R02100, EC 3.6.1.23). Catalysed by dUTP diphosphatase: 100183847.
Step 4: dUMP <=> dTMP. dUMP + 5,10-Methylenetetrahydrofolate <=> Dihydrofolate + dTMP (R02101, EC 2.1.1.45). Catalysed by thymidylate synthase: 100182815.
Step 5: dTMP <=> dTDP. ATP + dTMP <=> ADP + dTDP (R02094, EC 2.7.4.9). Catalysed by dTMP kinase: 113474072.
Step 6: dTDP <=> dTTP. ATP + dTDP <=> ADP + dTTP (R02093, EC 2.7.4.6). Catalysed by nucleoside-diphosphate kinase: ci-ndk/dm44, 100181679; adenylate/nucleoside-diphosphate kinase: 100175806.

[Pyrimidine ribonucleotide biosynthesis, UMP => UDP/UTP,CDP/CTP (module M00052, complete in this genome)]
Step 1: UMP <=> UDP. ATP + UMP <=> ADP + UDP (R00158, EC 2.7.4.14). Catalysed by UMP-CMP kinase: 100186749; UMP-CMP kinase 2, mitochondrial: 100186893.
Step 2: UDP <=> UTP. ATP + UDP <=> ADP + UTP (R00156, EC 2.7.4.6). Catalysed by nucleoside-diphosphate kinase: ci-ndk/dm44, 100181679; adenylate/nucleoside-diphosphate kinase: 100175806.
Step 3: UTP <=> CTP. ATP + UTP + Ammonia <=> ADP + Orthophosphate + CTP (R00571, EC 6.3.4.2). Catalysed by CTP synthase: 100176660. Alternatively: ATP + UTP + L-Glutamine + H2O <=> ADP + Orthophosphate + CTP + L-Glutamate (R00573, EC 6.3.4.2). Catalysed by CTP synthase: 100176660.
Step 4: CTP <=> CDP. ATP + CDP <=> ADP + CTP (R00570, EC 2.7.4.6). Catalysed by nucleoside-diphosphate kinase: ci-ndk/dm44, 100181679; adenylate/nucleoside-diphosphate kinase: 100175806.

[C1-unit interconversion, eukaryotes (module M00141, complete in this genome)]
Step 1: Tetrahydrofolate <=> 5,10-Methylenetetrahydrofolate. 5,10-Methylenetetrahydrofolate + Glycine + H2O <=> Tetrahydrofolate + L-Serine (R00945, EC 2.1.2.1). Catalysed by glycine hydroxymethyltransferase: 100176513, 100187164.
Step 2: 5,10-Methylenetetrahydrofolate <=> 5,10-Methenyltetrahydrofolate. 5,10-Methylenetetrahydrofolate + NADP+ <=> 5,10-Methenyltetrahydrofolate + NADPH (R01220, EC 1.5.1.5). Catalysed by methylenetetrahydrofolate dehydrogenase (NADP+) / methenyltetrahydrofolate cyclohydrolase / formyltetrahydrofolate synthetase: 100185664. Alternatively: 5,10-Methylenetetrahydrofolate + NAD+ <=> 5,10-Methenyltetrahydrofolate + NADH (R01218, EC 1.5.1.15). Catalysed by methylenetetrahydrofolate dehydrogenase(NAD+) / 5,10-methenyltetrahydrofolate cyclohydrolase: 100186867.
Step 3: 5,10-Methenyltetrahydrofolate <=> 10-Formyltetrahydrofolate. 5,10-Methenyltetrahydrofolate + H2O <=> 10-Formyltetrahydrofolate + H+ (R01655, EC 3.5.4.9). Catalysed by methylenetetrahydrofolate dehydrogenase (NADP+) / methenyltetrahydrofolate cyclohydrolase / formyltetrahydrofolate synthetase: 100185664; methylenetetrahydrofolate dehydrogenase(NAD+) / 5,10-methenyltetrahydrofolate cyclohydrolase: 100186867.
Step 4: 10-Formyltetrahydrofolate <=> Tetrahydrofolate. Tetrahydrofolate + Formate + ATP <=> ADP + Orthophosphate + 10-Formyltetrahydrofolate (R00943, EC 6.3.4.3). Catalysed by methylenetetrahydrofolate dehydrogenase (NADP+) / methenyltetrahydrofolate cyclohydrolase / formyltetrahydrofolate synthetase: 100185664.

[Tyrosine degradation, tyrosine => homogentisate (module M00044, complete in this genome)]
Step 1: L-Tyrosine <=> 3-(4-Hydroxyphenyl)pyruvate. L-Tyrosine + 2-Oxoglutarate <=> 3-(4-Hydroxyphenyl)pyruvate + L-Glutamate (R00734, EC 2.6.1.1, 2.6.1.5). Catalysed by tyrosine aminotransferase: 100183684; aspartate aminotransferase, cytoplasmic: 100184965; aspartate aminotransferase, mitochondrial: 100179315.
Step 2: 3-(4-Hydroxyphenyl)pyruvate <=> Homogentisate. 3-(4-Hydroxyphenyl)pyruvate + Oxygen <=> Homogentisate + CO2 (R02521, EC 1.13.11.27). Catalysed by 4-hydroxyphenylpyruvate dioxygenase: 100183494, 100185199.
Step 3: Homogentisate <=> 4-Maleylacetoacetate. Homogentisate + Oxygen <=> 4-Maleylacetoacetate (R02519, EC 1.13.11.5). Catalysed by homogentisate 1,2-dioxygenase: 100176129.
Step 4: 4-Maleylacetoacetate <=> 4-Fumarylacetoacetate (R03181, EC 5.2.1.2). Catalysed by maleylacetoacetate isomerase: 100181506.
Step 5: 4-Fumarylacetoacetate <=> Acetoacetate + Fumarate. Acetoacetate + Fumarate <=> 4-Fumarylacetoacetate + H2O (R01364, EC 3.7.1.2). Catalysed by fumarylacetoacetase: 101243511.

[Coenzyme A biosynthesis, pantothenate => CoA (module M00120, complete in this genome)]
Step 1: Pantothenate <=> D-4'-Phosphopantothenate. ATP + Pantothenate <=> ADP + D-4'-Phosphopantothenate (R03018, EC 2.7.1.33). Catalysed by type II pantothenate kinase: 100183199.
Step 2: D-4'-Phosphopantothenate <=> (R)-4'-Phosphopantothenoyl-L-cysteine. ATP + D-4'-Phosphopantothenate + L-Cysteine <=> AMP + Diphosphate + (R)-4'-Phosphopantothenoyl-L-cysteine (R04230, EC 6.3.2.51). Catalysed by phosphopantothenate---cysteine ligase (ATP): 100187386.
Step 3: (R)-4'-Phosphopantothenoyl-L-cysteine <=> Pantetheine 4'-phosphate. (R)-4'-Phosphopantothenoyl-L-cysteine <=> Pantetheine 4'-phosphate + CO2 (R03269, EC 4.1.1.36). Catalysed by phosphopantothenoylcysteine decarboxylase: 100185392.
Step 4: Pantetheine 4'-phosphate <=> Dephospho-CoA. ATP + Pantetheine 4'-phosphate <=> Diphosphate + Dephospho-CoA (R03035, EC 2.7.7.3). Catalysed by phosphopantetheine adenylyltransferase / dephospho-CoA kinase: 100184845.
Step 5: Dephospho-CoA <=> CoA. ATP + Dephospho-CoA <=> ADP + CoA (R00130, EC 2.7.1.24). Catalysed by phosphopantetheine adenylyltransferase / dephospho-CoA kinase: 100184845.

[Sphingosine biosynthesis (module M00099, complete in this genome)]
Step 1: Palmitoyl-CoA <=> 3-Dehydrosphinganine. Palmitoyl-CoA + L-Serine <=> 3-Dehydrosphinganine + CoA + CO2 (R01281, EC 2.3.1.50). Catalysed by serine palmitoyltransferase: 100175153, 100179658, 100183065, 100184350.
Step 2: 3-Dehydrosphinganine <=> Sphinganine. Sphinganine + NADP+ <=> 3-Dehydrosphinganine + NADPH + H+ (R02978, EC 1.1.1.102). Catalysed by 3-dehydrosphinganine reductase: 100178248.
Step 3: Sphinganine <=> Dihydroceramide. Acyl-CoA + Sphinganine <=> CoA + Dihydroceramide (R06517, EC 2.3.1.291, 2.3.1.297, 2.3.1.299). Catalysed by sphingoid base N-stearoyltransferase: 100177090, 100184115, 100186491; sphingoid base N-palmitoyltransferase: 778662, lag1-like1 (778663); very-long-chain ceramide synthase: lass6 (100037724), lag1-like3 (100101810).
Step 4: Dihydroceramide <=> N-Acylsphingosine. Dihydroceramide + 2 Ferrocytochrome b5 + Oxygen + 2 H+ <=> N-Acylsphingosine + 2 Ferricytochrome b5 + 2 H2O (R06519, EC 1.14.19.17). Catalysed by sphingolipid 4-desaturase/C4-monooxygenase: 100175607, 100178733.
Step 5: N-Acylsphingosine <=> Sphingosine. N-Acylsphingosine + H2O <=> Fatty acid + Sphingosine (R01494, EC 3.5.1.23). Catalysed by alkaline ceramidase: 100176325, 100176444, 100178882, 100179916, 100184169; acid ceramidase: 100179893; neutral ceramidase: 100175680, 100179780, 100184352.

[N-glycan precursor trimming (module M00073, complete in this genome)]
Step 1: (Glc)3 (GlcNAc)2 (Man)9 (Asn)1 <=> (Glc)2 (GlcNAc)2 (Man)9 (Asn)1. H2O + G00009 <=> beta-D-Glucose + G00171 (R05979, EC 3.2.1.106). Catalysed by mannosyl-oligosaccharide glucosidase: 100183132.
